# De Novo Triacylglycerol Biosynthesis TG(i-19:0/i-24:0/i-15:0) (SMP0103692, PW104732)

Organism: Mus musculus
Category: Metabolic

## Description
A triglyceride (TG, triacylglycerol, TAG, or triacylglyceride) is an ester derived from glycerol and three fatty acids. Triglycerides are the main constituents of body fat in humans and other animals, as well as vegetable fat. They are also present in the blood to enable the bidirectional transference of adipose fat and blood glucose from the liver, and are a major component of human skin oils (Wikipedia). De novo biosynthesis of triglycerides is also known as the phosphatidic acid pathway, and it is mainly associated with the liver and adipose tissue. All membrane-localized enzymes are coloured dark green in the image. First, dihydroxyacetone phosphate (or glycerone phosphate) from glycolysis is used by the cytosolic enzyme glycerol-3-phosphate dehydrogenase [NAD(+)] to synthesize sn-glycerol 3-phosphate. Second, the mitochondrial outer membrane enzyme glycerol-3-phosphate acyltransferase esterifies an acyl-group to the sn-1 position of sn-glycerol 3-phosphate to form 1-acyl-sn-glycerol 3-phosphate (lysophosphatidic acid or LPA). The next three steps are localized to the endoplasmic reticulum membrane. The enzyme 1-acyl-sn-glycerol-3-phosphate acyltransferase converts LPA into phosphatidic acid (1,2-diacyl-sn-glycerol 3-phosphate) by esterifying an acyl-group to the sn-2 position of the glycerol backbone. Next, magnesium-dependent phosphatidate phosphatase catalyzes the conversion of phosphatidic acid into diacylglycerol. Last, the enzyme diacylglycerol O-acyltransferase synthesizes triacylglycerol from diacylglycerol and a fatty acyl-CoA.

## Proteins
Diacylglycerol O-acyltransferase 1 (Dgat1, Q9Z2A7); Glycerol-3-phosphate acyltransferase 1, mitochondrial (Gpam, Q61586); Phosphatidate phosphatase LPIN1 (Lpin1, Q91ZP3); 1-acyl-sn-glycerol-3-phosphate acyltransferase beta (Agpat2, Q8K3K7); Glycerol-3-phosphate dehydrogenase [NAD(+)], cytoplasmic (Gpd1, P13707)

## Metabolites
Coenzyme A; DG(i-19:0/i-24:0/0:0); Dihydroxyacetone phosphate; Glycerol 3-phosphate; Hydrogen Ion; Isononadecanoyl-CoA; Isopentadecanoyl-CoA; Isotetracosanoyl-CoA; LPA(i-19:0/0:0); NAD; NADH; PA(i-19:0/i-24:0); Phosphate; TG(i-19:0/i-24:0/i-15:0); Water

## Steps
1. NADH + Dihydroxyacetone phosphate + Hydrogen Ion => NAD + Glycerol 3-phosphate; catalysed by Glycerol-3-phosphate dehydrogenase [NAD(+)], cytoplasmic (Gpd1)
2. Isononadecanoyl-CoA + Glycerol 3-phosphate => Coenzyme A + LPA(i-19:0/0:0); catalysed by Glycerol-3-phosphate acyltransferase 1, mitochondrial (Gpam)
3. Transport: LPA(i-19:0/0:0) [Mitochondrial Outer Membrane] => LPA(i-19:0/0:0) [Endoplasmic Reticulum Membrane]
4. Isotetracosanoyl-CoA + LPA(i-19:0/0:0) => Coenzyme A + PA(i-19:0/i-24:0); catalysed by 1-acyl-sn-glycerol-3-phosphate acyltransferase beta (Agpat2)
5. Water + PA(i-19:0/i-24:0) => DG(i-19:0/i-24:0/0:0) + Phosphate; catalysed by Phosphatidate phosphatase LPIN1 (Lpin1)
6. DG(i-19:0/i-24:0/0:0) + Isopentadecanoyl-CoA => Coenzyme A + TG(i-19:0/i-24:0/i-15:0); catalysed by Diacylglycerol O-acyltransferase 1 (Dgat1)

## Linked pathways
Glycolysis via Dihydroxyacetone phosphate